One subsystem of Shewanella_baltica_S5_bc05_testmultiplegenomes (TheMEMOLab/SalmonMicrobialGenomeAtlas_SMGA), a genome-scale metabolic model of Shewanella baltica: 4 reactions and 3 genes.

1. Propinol Adenylate:Coa Ligase (AMP-Forming) Ec:6.2.1.17 Ec:6.2.1.1
   Propinol adenylate + Coenzyme A <-> AMP + proton + Propanoyl-CoA  (cytosol)
   Genes: Shewanella_baltica_S5_bc05__testmultiplegenomes.RAST.CDS.1853

2. ATP:(R)-Glycerate 3-Phosphotransferase Ec:2.7.1.31
   ATP + D-glycerate -> 3-Phospho-D-glycerate + ADP + proton  (cytosol)
   Genes: Shewanella_baltica_S5_bc05__testmultiplegenomes.RAST.CDS.1609

3. Isocitrate:NADP+ Oxidoreductase (Decarboxylating) Ec:1.1.1.42
   Isocitrate + Nicotinamide adenine dinucleotide phosphate <-> oxalatosuccinate(3-) + proton + Nicotinamide adenine dinucleotide phosphate - reduced  (cytosol)
   Genes: Shewanella_baltica_S5_bc05__testmultiplegenomes.RAST.CDS.2563

4. Oxalosuccinate:NADP+ Oxidoreductase (Decarboxylating) Ec:1.1.1.42
   oxalatosuccinate(3-) + proton -> 2-Oxoglutarate + Carbon dioxide  (cytosol)
   Genes: Shewanella_baltica_S5_bc05__testmultiplegenomes.RAST.CDS.2563

Genes: Shewanella_baltica_S5_bc05__testmultiplegenomes.RAST.CDS.2563, Shewanella_baltica_S5_bc05__testmultiplegenomes.RAST.CDS.1853, Shewanella_baltica_S5_bc05__testmultiplegenomes.RAST.CDS.1609

Subsystem: Unassigned